One subsystem of AGORA2 Escherichia coli 2860050, a genome-scale metabolic model of Escherichia coli 2860050, version 2.01: 34 reactions and 40 genes.

- 3-hydroxycinnamic acid + proton + Nicotinamide adenine dinucleotide - reduced + O2 => 2,3-dihydroxicinnamic acid + Water + Nicotinamide adenine dinucleotide in the cytosol. 3-hydroxycinnamate hydroxylase (EC 1.14.13.-), encoded by EC2860050_RS01580.
- 2,3-dihydroxicinnamic acid + O2 => proton + 2-hydroxy-6-ketononatrienedioate in the cytosol. 2,3-dihydroxycinnamate 1,2-dioxygenase (EC 1.13.11.16), encoded by EC2860050_RS01585.
- Water + 2-hydroxy-6-ketononatrienedioate => Fumarate + proton + 2-Oxopent-4-enoate in the cytosol. 2-hydroxy-6-ketononotrienedioate hydrolase (EC 3.7.1.14), encoded by EC2860050_RS01590.
- Water + 2-Oxopent-4-enoate => 4-Hydroxy-2-oxopentanoate in the cytosol. 2-oxopent-4-enoate hydratase (EC 4.2.1.80), encoded by WP_001497383.1 or EC2860050_RS01595.
- 4-Hydroxy-2-oxopentanoate => Acetaldehyde + Pyruvate in the cytosol. 4-hydroxy-2-oxopentanoate aldolase (EC 4.1.3.39), encoded by (WP_001013499.1 or EC2860050_RS01605) or (WP_001013499.1 or EC2860050_RS01605).
- 3-(3-hydroxy-phenyl)propionate + proton + Nicotinamide adenine dinucleotide - reduced + O2 => 3-(2,3-Dihydroxyphenyl)propanoate + Water + Nicotinamide adenine dinucleotide in the cytosol. 3-(3-hydroxy-phenyl)propionate hydroxylase (EC 1.14.13.-), encoded by EC2860050_RS01580.
- 3-(2,3-Dihydroxyphenyl)propanoate + O2 => proton + 2-Hydroxy-6-oxonona-2,4-diene-1,9-dioate in the cytosol. 2,3-dihydroxypheylpropionate 1,2-dioxygenase (EC 1.13.11.16), encoded by EC2860050_RS01585.
- Water + 2-Hydroxy-6-oxonona-2,4-diene-1,9-dioate => proton + 2-Oxopent-4-enoate + Succinate in the cytosol. 2-hydroxy-6-ketonona-2,4-dienedioic acid hydrolase (EC 3.7.1.-), encoded by EC2860050_RS01590.
- trans-Cinnamate + proton + Nicotinamide adenine dinucleotide - reduced + O2 => cis-3-(3-carboxyethenyl)-3,5-cyclohexadiene-1,2-diol + Nicotinamide adenine dinucleotide in the cytosol. Cinnamate dioxygenase (EC 1.14.12.19, 1.14.12.-), encoded by EC2860050_RS14115 or EC2860050_RS14120.
- cis-3-(3-carboxyethenyl)-3,5-cyclohexadiene-1,2-diol + Nicotinamide adenine dinucleotide => 2,3-dihydroxicinnamic acid + proton + Nicotinamide adenine dinucleotide - reduced in the cytosol. 2,3-dihydroxycinnamate dehydrogenase (EC 1.3.1.87), encoded by EC2860050_RS14130.
- D-Erythrose 4-phosphate + Water + Phosphoenolpyruvate => 2-Dehydro-3-deoxy-D-arabino-heptonate 7-phosphate + hydrogenphosphate in the cytosol. 3-deoxy-D-arabino-heptulosonate 7-phosphate synthetase (EC 4.1.2.15), encoded by unknown gene and (EC2860050_RS09885 or EC2860050_RS14465 or EC2860050_RS03720) and unknown gene.
- 2-Dehydro-3-deoxy-D-arabino-heptonate 7-phosphate => 3-Dehydroquinate + hydrogenphosphate in the cytosol. 3-dehydroquinate synthase (EC 4.2.3.4), encoded by WP_001712135.1 or EC2860050_RS19245.
- 3-Dehydroquinate => 3-Dehydroshikimate + Water in the cytosol. 3-dehydroquinate dehydratase, irreversible (EC 4.2.1.10), encoded by EC2860050_RS09820.
- 3-Dehydroshikimate + proton + Nicotinamide adenine dinucleotide phosphate - reduced <=> Nicotinamide adenine dinucleotide phosphate + Shikimate in the cytosol. shikimate dehydrogenase (EC 1.1.1.25), encoded by EC2860050_RS18760 or EC2860050_RS09815 or WP_000451211.1 or WP_000383460.1.
- Nicotinamide adenine dinucleotide + Shikimate <=> 3-Dehydroshikimate + proton + Nicotinamide adenine dinucleotide - reduced in the cytosol. shikimate:NAD+ 3-oxidoreductase, encoded by WP_000383460.1.
- ATP + Shikimate => ADP + proton + Shikimate 5-phosphate in the cytosol. shikimate kinase (EC 2.7.1.71), encoded by 1116021.3.352_3.peg or 1116021.3.3793_1.peg.
- Phosphoenolpyruvate + Shikimate 5-phosphate <=> 5-O-(1-Carboxyvinyl)-3-phosphoshikimate + hydrogenphosphate in the cytosol. 3-phosphoshikimate 1-carboxyvinyltransferase (EC 2.5.1.19), encoded by 1116021.3.947_6.peg.
- 5-O-(1-Carboxyvinyl)-3-phosphoshikimate => chorismate + hydrogenphosphate in the cytosol. chorismate synthase (EC 4.2.3.5), encoded by 1116021.3.2603_9.peg.
- chorismate => Prephenate in the cytosol. chorismate mutase (EC 5.4.99.5), encoded by 1116021.3.2853_10_13.peg or 1116021.3.2854_10_23.peg.
- L-Arogenate + 2-Oxoglutarate <=> L-glutamate + Prephenate in the cytosol. L-arogenate aminotransferase, encoded by WP_001297164.1 or EC2860050_RS17670.
- 2-Oxoglutarate + L-phenylalanine <=> L-glutamate + keto-phenylpyruvate in the cytosol. Phenylalanine Transaminase (EC 2.6.1.1, 2.6.1.42, 2.6.1.5, 2.6.1.57, 2.6.1.58, 2.6.1.9), encoded by 1116021.3.2281_20.peg or 1116021.3.4478_16.peg or 1116021.3.4651_21.peg or 1116021.3.967_21.peg.
- O2 + keto-phenylpyruvate => 2-Hydroxyphenylacetate + Carbon dioxide in the cytosol. Phenylpyruvate:Oxygen Oxidoreductase (Hydroxylating, Decarboxylating) (EC 1.13.11.27), encoded by EC2860050_RS23520 or EC2860050_RS23520.
- L-Arogenate + Oxaloacetate <=> L-aspartate + Prephenate in the cytosol. L-arogenate:2-oxoglutarate aminotransferase (EC 2.6.1.57), encoded by 1116021.3.2281_20.peg or 1116021.3.4478_16.peg or 1116021.3.4651_21.peg or 1116021.3.967_21.peg.
- proton + Prephenate => Carbon dioxide + Water + keto-phenylpyruvate in the cytosol. prephenate dehydratase (EC 4.2.1.51), encoded by 1116021.3.2853_10_13.peg.
- Nicotinamide adenine dinucleotide phosphate + Quinate <=> 3-Dehydroquinate + proton + Nicotinamide adenine dinucleotide phosphate - reduced in the cytosol. L-quinate:NADP+ 3-oxidoreductase, encoded by WP_000383460.1.
- Nicotinamide adenine dinucleotide + Quinate <=> 3-Dehydroquinate + proton + Nicotinamide adenine dinucleotide - reduced in the cytosol. Quinate:NAD+ 5-oxidoreductase, encoded by WP_000383460.1.
- proton + Melilotate + Nicotinamide adenine dinucleotide - reduced + O2 => 3-(2,3-Dihydroxyphenyl)propanoate + Water + Nicotinamide adenine dinucleotide in the cytosol. Melilotate 3-monooxygenase (EC 1.14.13.4), encoded by EC2860050_RS01580.
- proton + L-phenylalanine => Carbon dioxide + 2-phenylethanamine in the cytosol. L-Phenylalanine Carboxy-Lyase (EC 4.1.1.28, 4.1.1.53), encoded by EC2860050_RS22255 or WP_001388743.1.
- proton + Nicotinamide adenine dinucleotide - reduced + O2 + Phenylpropanoate => cis-3-(3-carboxyethyl)-3,5-cyclohexadiene-1,2-diol + Nicotinamide adenine dinucleotide in the cytosol. Phenylpropanoate Dioxygenase (EC 1.14.12.19), encoded by EC2860050_RS14115 or EC2860050_RS14120 or (EC2860050_RS14125 and EC2860050_RS14135).
- cis-3-(3-carboxyethyl)-3,5-cyclohexadiene-1,2-diol + Nicotinamide adenine dinucleotide => 3-(2,3-Dihydroxyphenyl)propanoate + proton + Nicotinamide adenine dinucleotide - reduced in the cytosol. 2,3-dihydroxyphenylpropionate dehydrogenase (EC 1.3.1.87), encoded by EC2860050_RS14130.
- Water + Nicotinamide adenine dinucleotide + phenylacetaldehyde => 2 proton + Nicotinamide adenine dinucleotide - reduced + phenylacetate in the cytosol. Phenylacetaldehyde:NAD+ Oxidoreductase Phenylalanine Metabolism Styrene Degradation (EC 1.2.1.5), encoded by EC2860050_RS07825 or WP_001711772.1.
- ATP + Coenzyme A + phenylacetate => AMP + phenylacetyl-CoA(4-) + Diphosphate in the cytosol. Phenylacetate Coenzyme A Ligase (EC 6.2.1.30), encoded by EC2860050_RS07890.
- Water + O2 + phenylacetyl-CoA(4-) => cis-dihydrodiol derivative of phenylacetyl-CoA in the cytosol. predicted multicomponent oxygenase/reductase subunit for phenylacetic acid degradation (EC 1.14.13.149), no gene assigned.
- Coenzyme A + cis-dihydrodiol derivative of phenylacetyl-CoA + Water => Acetyl-CoA + 3-hydroxyadipyl-CoA in the cytosol. Beta-ketoadipyl-CoA thiolase (EC 2.3.1.16), no gene assigned.

Genes: EC2860050_RS01580, 1116021.3.2853_10_13.peg, 1116021.3.2854_10_23.peg, 1116021.3.2603_9.peg, EC2860050_RS14115, EC2860050_RS14120, EC2860050_RS09885, EC2860050_RS14465, EC2860050_RS03720, EC2860050_RS14130, EC2860050_RS01585, WP_001712135.1, EC2860050_RS19245, EC2860050_RS09820, EC2860050_RS01590, WP_001013499.1, EC2860050_RS01605, WP_001297164.1, EC2860050_RS17670, 1116021.3.2281_20.peg, 1116021.3.4478_16.peg, 1116021.3.4651_21.peg, 1116021.3.967_21.peg, WP_001497383.1, EC2860050_RS01595, EC2860050_RS07890, EC2860050_RS22255, WP_001388743.1, EC2860050_RS23520, EC2860050_RS14125, EC2860050_RS14135, 1116021.3.947_6.peg, WP_000383460.1, EC2860050_RS18760, EC2860050_RS09815, WP_000451211.1, 1116021.3.352_3.peg, 1116021.3.3793_1.peg, EC2860050_RS07825, WP_001711772.1

Subsystem: Phenylalanine metabolism